Pathway: Ribosome - Streptomyces sp. PAMC 26508
KEGG pathway strp03010
Organism: Streptomyces sp. PAMC 26508 (Prokaryotes > Bacteria > Actinomycetota > Streptomyces)
Projected from a reference pathway through KEGG orthologs, so not all of it need apply to this organism.
Class: Genetic Information Processing > Translation

Genes:
* rrsA (F750_1135): 16S ribosomal RNA [K01977]
* rrsA (F750_1651): 16S ribosomal RNA [K01977]
* rrsA (F750_2840): 16S ribosomal RNA [K01977]
* rrsA (F750_3192): 16S ribosomal RNA [K01977]
* rrsA (F750_3847): 16S ribosomal RNA [K01977]
* rrsA (F750_5254): 16S ribosomal RNA [K01977]
* rrlA (F750_1133): 23S ribosomal RNA [K01980]
* rrlA (F750_1650): 23S ribosomal RNA [K01980]
* rrlA (F750_2839): 23S ribosomal RNA [K01980]
* rrlA (F750_3190): 23S ribosomal RNA [K01980]
* rrlA (F750_3848): 23S ribosomal RNA [K01980]
* rrlA (F750_5255): 23S ribosomal RNA [K01980]
* rrfA (F750_1132): 5S ribosomal RNA [K01985]
* rrfA (F750_1649): 5S ribosomal RNA [K01985]
* rrfA (F750_2838): 5S ribosomal RNA [K01985]
* rrfA (F750_3189): 5S ribosomal RNA [K01985]
* rrfA (F750_3849): 5S ribosomal RNA [K01985]
* rrfA (F750_5256): 5S ribosomal RNA [K01985]
* F750_1841: SSU ribosomal protein S1p [K02945]
* F750_7147: SSU ribosomal protein S1p [K02945]
* F750_5157: SSU ribosomal protein S2p [K02967]
* F750_4270: SSU ribosomal protein S3p [K02982]
* F750_1261: SSU ribosomal protein S4p [K02986]
* F750_4281: SSU ribosomal protein S5p [K02988]
* F750_3602: SSU ribosomal protein S6p [K02990]
* F750_4255: SSU ribosomal protein S7p [K02992]
* F750_4278: SSU ribosomal protein S8p [K02994]
* F750_4298: SSU ribosomal protein S9p [K02996]
* F750_4263: SSU ribosomal protein S10p [K02946]
* F750_4290: SSU ribosomal protein S11p [K02948]
* F750_4254: SSU ribosomal protein S12p [K02950]
* F750_4289: SSU ribosomal protein S13p [K02952]
* F750_0901: SSU ribosomal protein S14p [K02954]
* F750_4277: SSU ribosomal protein S14p [K02954]
* F750_5244: SSU ribosomal protein S15p [K02956]
* F750_5140: SSU ribosomal protein S16p [K02959]
* F750_4273: SSU ribosomal protein S17p [K02961]
* F750_0906: SSU ribosomal protein S18p [K02963]
* F750_3604: SSU ribosomal protein S18p [K02963]
* F750_4268: SSU ribosomal protein S19p [K02965]
* F750_2381: SSU ribosomal protein S20p [K02968]
* F750_4249: LSU ribosomal protein L1p [K02863]
* F750_4267: LSU ribosomal protein L2p [K02886]
* F750_4264: LSU ribosomal protein L3p [K02906]
* F750_4265: LSU ribosomal protein L4p [K02926]
* F750_4276: LSU ribosomal protein L5p [K02931]
* F750_4279: LSU ribosomal protein L6p [K02933]
* F750_3605: LSU ribosomal protein L9p [K02939]
* F750_4250: LSU ribosomal protein L10p [K02864]
* F750_4248: LSU ribosomal protein L11p [K02867]
* F750_3953: hypothetical protein [K02935]
* F750_4251: LSU ribosomal protein L7/L12 [K02935]
* F750_4297: LSU ribosomal protein L13p [K02871]
* F750_4274: LSU ribosomal protein L14p [K02874]
* F750_4283: LSU ribosomal protein L15p [K02876]
* F750_4271: LSU ribosomal protein L16p [K02878]
* F750_4292: LSU ribosomal protein L17p [K02879]
* F750_4280: LSU ribosomal protein L18p [K02881]
* F750_5144: LSU ribosomal protein L19p [K02884]
* F750_1394: LSU ribosomal protein L20p [K02887]
* F750_2416: LSU ribosomal protein L21p [K02888]
* F750_4269: LSU ribosomal protein L22p [K02890]
* F750_4266: LSU ribosomal protein L23p [K02892]
* F750_4275: LSU ribosomal protein L24p [K02895]
* F750_2967: LSU ribosomal protein L25p [K02897]
* F750_2415: LSU ribosomal protein L27p [K02899]
* F750_0902: LSU ribosomal protein L28p [K02902]
* F750_5110: LSU ribosomal protein L28p [K02902]
* F750_4272: LSU ribosomal protein L29p [K02904]
* F750_4282: LSU ribosomal protein L30p [K02907]
* F750_0647: LSU ribosomal protein L31p [K02909]
* F750_0904: LSU ribosomal protein L31p [K02909]
* F750_4859: LSU ribosomal protein L31p [K02909]
* F750_5117: LSU ribosomal protein L32p [K02911]
* F750_0534: LSU ribosomal protein L33p [K02913]
* F750_0903: LSU ribosomal protein L33p [K02913]
* F750_3574: LSU ribosomal protein L34p [K02914]
* F750_1395: LSU ribosomal protein L35p [K02916]
* F750_4288: LSU ribosomal protein L36p [K02919]
